Pathway: Novobiocin biosynthesis - Corynebacterium pseudotuberculosis 267
KEGG pathway cor00401
Organism: Corynebacterium pseudotuberculosis 267 (Prokaryotes > Bacteria > Actinomycetota > Corynebacterium)
Derived from the reference map by orthology, which does not show that the pathway is active here.
Class: Metabolism > Biosynthesis of other secondary metabolites

## Reactions
  L-Tyrosine <=> 3-(4-Hydroxyphenyl)pyruvate. L-Tyrosine + 2-Oxoglutarate <=> 3-(4-Hydroxyphenyl)pyruvate + L-Glutamate (R00734, EC 2.6.1.9). Catalysed by histidinol-phosphate aminotransferase: pat (Cp267_0130), hisC (Cp267_1416), cobC (Cp267_1555).
  Prephenate => 3-(4-Hydroxyphenyl)pyruvate. Prephenate + NAD+ <=> 3-(4-Hydroxyphenyl)pyruvate + CO2 + NADH + H+ (R01728, EC 1.3.1.12). Catalysed by prephenate dehydrogenase: tyrA (Cp267_0140).
